Tricarboxylic acid cycle and glyoxylate/dicarboxylate metabolism in Homo sapiens
Subsystem of RPMI_8226 (SysBioChalmers/EnzymeConstrained_humanModels), a genome-scale metabolic model of Homo sapiens. It holds 42 reactions and 40 genes.

reaction | equation | compartment | EC | gene rule | PMID
HMR_4111 | H+ + oxalosuccinate → AKG + CO2 | cytosol | 1.1.1.42 | IDH1 or IDH2 | 16489927, 9866202
HMR_4112 | H+ + oxalosuccinate → AKG + CO2 | mitochondria | 1.1.1.42 | IDH1 or IDH2 | 16489927, 9866202
HMR_4209 | AKG + H+ + thiamin-PP → 3-carboxy-1-hydroxypropyl-ThPP + CO2 | mitochondria | 1.2.4.2 | OGDH or DHTKD1 | 10676873, 3207422
HMR_6413 | 3-carboxy-1-hydroxypropyl-ThPP + lipoamide → S-succinyldihydrolipoamide + thiamin-PP | mitochondria | 1.2.4.2 | OGDH or DHTKD1 | 10676873
HMR_6414 | CoA + S-succinyldihydrolipoamide ⇌ dihydrolipoamide + succinyl-CoA | mitochondria | 2.3.1.61 | DLST | 8076640, 9620315
HMR_3787 | acetoacetate + succinyl-CoA → acetoacetyl-CoA + succinate | mitochondria | 2.8.3.5 | OXCT1 or OXCT2 | 8751852
HMR_4147 | CoA + GTP + succinate ⇌ GDP + Pi + succinyl-CoA | mitochondria | 6.2.1.4 | (SUCLG1 and SUCLG2) or (SUCLA2 and SUCLG1) | 2943604, 3422742, 3956747, 9765291
HMR_4152 | ADP + Pi + succinyl-CoA ⇌ ATP + CoA + succinate | mitochondria | 6.2.1.5 | (SUCLG1 and SUCLG2) or (SUCLA2 and SUCLG1) | 2943604, 3956747, 9765291
HMR_4652 | fumarate + ubiquinol ⇌ succinate + ubiquinone | mitochondria | 1.3.5.1 | SDHA and SDHB and SDHC and SDHD | 2843227
HMR_8743 | FADH2 + fumarate ⇌ FAD + succinate | mitochondria | 1.3.5.1 | SDHA and SDHB and SDHC and SDHD | -
HMR_5297 | AKG + CoA + NAD+ → CO2 + NADH + succinyl-CoA | mitochondria | 1.2.4.2 | DLD and DLST and OGDH | 18004749, 18206986, 3207422
HMR_6411 | AKG + H+ + lipoamide → CO2 + S-succinyldihydrolipoamide | mitochondria | 1.2.4.2 | OGDH or DHTKD1 | 10676873
HMR_4113 | H+ + oxalosuccinate → AKG + CO2 | peroxisome | 1.1.1.42 | IDH1 or IDH2 | 16489927, 9866202
HMR_4149 | ATP + citrate + CoA → acetyl-CoA + ADP + OAA + Pi | cytosol | 2.3.3.8 | ACLY | 1371749, 7417478
HMR_4139 | H+ + NADH + OAA ⇌ malate + NAD+ | cytosol | 1.1.1.37 | MDH1 | 6625603, 7305925
HMR_4408 | fumarate + H2O ⇌ malate | cytosol | 4.2.1.2 | FH | 7287666
HMR_4410 | fumarate + H2O ⇌ malate | mitochondria | 4.2.1.2 | FH | 7287666
HMR_4141 | H+ + NADH + OAA ⇌ malate + NAD+ | mitochondria | 1.1.1.37 | MDH2 | 6625603, 7305925
HMR_4454 | citrate ⇌ isocitrate | cytosol | 4.2.1.3 | ACO1 or IREB2 | 15263083, 16511074
HMR_0710 | isocitrate + NADP+ → AKG + CO2 + NADPH | cytosol | 1.1.1.42 | IDH1 or IDH2 | 10521434, 15173171
HMR_4585 | H+ + NADPH + oxalosuccinate ⇌ isocitrate + NADP+ | cytosol | 1.1.1.42 | IDH1 or IDH2 | 10521434, 16489927, 9866202
HMR_4458 | cis-aconitate + H2O ⇌ citrate | mitochondria | 4.2.1.3 | ACO2 or ACO1 | 15263083, 16511074
HMR_4145 | citrate + CoA + H+ ⇌ acetyl-CoA + H2O + OAA | mitochondria | 2.3.3.1, 2.3.3.3 | CS | 12549038
HMR_4456 | citrate ⇌ isocitrate | mitochondria | 4.2.1.3 | ACO2 or ACO1 | 15263083, 16511074
HMR_3957 | isocitrate + NAD+ → AKG + CO2 + NADH | mitochondria | 1.1.1.41 | IDH3G or IDH3B or IDH3A | -
HMR_3958 | isocitrate + NADP+ → AKG + CO2 + NADPH | mitochondria | 1.1.1.42 | IDH1 or IDH2 | -
HMR_4586 | H+ + NADPH + oxalosuccinate ⇌ isocitrate + NADP+ | mitochondria | 1.1.1.42 | IDH1 or IDH2 | 10521434, 16489927, 9866202
HMR_4588 | H+ + NADH + oxalosuccinate ⇌ isocitrate + NAD+ | mitochondria | 1.1.1.42 | IDH1 or IDH2 | 10521434, 16489927, 18484410, 9866202
HMR_4589 | cis-aconitate + H2O ⇌ isocitrate | mitochondria | 4.2.1.3 | ACO2 or ACO1 | 15263083, 16511074
HMR_5294 | citrate → acetate + OAA | mitochondria | 4.1.-.- | CLYBL | 11741334
HMR_4465 | H+ + hydroxypyruvate + NADPH → glycerate + NADP+ | cytosol | 1.1.1.79, 1.1.1.81 | GRHPR | 2689175, 4835376, 8120891, 9463747
HMR_4587 | H+ + NADPH + oxalosuccinate ⇌ isocitrate + NADP+ | peroxisome | 1.1.1.42 | IDH1 or IDH2 | 10521434, 16489927, 9866202
HMR_8772 | ATP + D-xylulose → ADP + D-xylulose-1-phosphate + H+ | cytosol | 2.7.1.3 | KHK | -
HMR_8773 | D-xylulose-1-phosphate ⇌ DHAP + glycolaldehyde | cytosol | 4.1.2.13 | ALDOC or ALDOA or LOC112694756 | -
HMR_8775 | glycolaldehyde + H2O + NAD+ → glycolate + 2 H+ + NADH | cytosol | 1.2.1.4, 1.2.1.5 | ALDH3B1 or ALDH3A2 or ALDH9A1 or ALDH1A3 | -
HMR_8777 | H+ + hydroxypyruvate → CO2 + glycolaldehyde | mitochondria | - | - | -
HMR_8778 | glycolaldehyde + H2O + NAD+ → glycolate + 2 H+ + NADH | mitochondria | 1.2.1.3 | ALDH3A2 or ALDH1B1 or ALDH9A1 | -
HMR_8779 | glyoxalate + H+ + NADPH → glycolate + NADP+ | mitochondria | - | GRHPR | -
HMR_8780 | glyoxalate + H2O + NAD+ → 2 H+ + NADH + oxalate | cytosol | 1.1.1.27 | LDHB or UEVLD | -
HMR_8782 | H+ + hydroxypyruvate + NADH → glycerate + NAD+ | cytosol | 1.1.1.79, 1.1.1.81 | GRHPR | -
HPYRR2x: Hydroxypyruvate Reductase (NADH) | 3 H+ + 2 hydroxypyruvate + NADH → NAD+ + 2 (S)-Glycerate | cytosol | 1.1.1.27 | (LDHB and LDHA) or LDHB or LDHA | 14635115, 5635456
CITL: Citrate Lyase | citrate → acetate + OAA | cytosol | 4.1.3.6 | CLYBL | 11741334